filtered-Reactions.tbl (DriesClose/Validation-PaRMMoSaHN): purine ribonucleosides degradation
Organism: an organism or community that the file does not name
14 reactions and 4 genes.

- Phosphate + Adenosine ⇌ Adenine + Ribose 1-phosphate in the cytosol. Adenosine:phosphate alpha-D-ribosyltransferase (EC 2.4.2.1), encoded by NOEMGP_01400.
- Phosphate + Deoxyadenosine ⇌ Adenine + deoxyribose-1-phosphate in the cytosol. Deoxyadenosine:orthophosphate ribosyltransferase (EC 2.4.2.1), encoded by NOEMGP_01400.
- Phosphate + Deoxyguanosine ⇌ Guanine + deoxyribose-1-phosphate in the cytosol. Deoxyguanosine:orthophosphate ribosyltransferase (EC 2.4.2.2, 2.4.2.4), encoded by NOEMGP_01400 or NOEMGP_05580.
- Phosphate + Guanosine ⇌ Ribose 1-phosphate + Guanine in the cytosol. guanosine:phosphate alpha-D-ribosyltransferase (EC 2.4.2.1), encoded by NOEMGP_01400.
- Ribose 1-phosphate ⇌ ribose-5-phosphate in the cytosol. D-Ribose 1,5-phosphomutase (EC 5.4.2.7, 2.7.5.6), encoded by NOEMGP_05600 or NOEMGP_11010.
- Phosphate + Inosine ⇌ Ribose 1-phosphate + HYXN in the cytosol. inosine:phosphate alpha-D-ribosyltransferase (EC 2.4.2.1), encoded by NOEMGP_01400.
- Phosphate + Deoxyinosine ⇌ HYXN + deoxyribose-1-phosphate in the cytosol. Deoxyinosine:orthophosphate ribosyltransferase (EC 2.4.2.2, 2.4.2.4), encoded by NOEMGP_01400 or NOEMGP_05580.
- Phosphate + Deoxyuridine ⇌ Uracil + deoxyribose-1-phosphate in the cytosol. deoxyuridine:orthophosphate 2-deoxy-D-ribosyltransferase (EC 2.4.2.2, 2.4.2.4), encoded by NOEMGP_01400 or NOEMGP_05580.
- deoxyribose-1-phosphate ⇌ deoxyribose-5-phosphate in the cytosol. 2-Deoxy-D-ribose 1-phosphate 1,5-phosphomutase (EC 5.4.2.7, 2.7.5.6), encoded by NOEMGP_05600.
- Phosphate + Nebularine ⇌ Ribose 1-phosphate + Purine in the cytosol. purine-nucleoside:phosphate ribosyltransferase (EC 2.4.2.1), encoded by NOEMGP_01400.
- Ribose 1-phosphate ⇌ alpha-D-Ribose 5-phosphate in the cytosol. D-Ribose 1,5-phosphomutase (EC 5.4.2.7, 2.7.5.6), encoded by NOEMGP_05600 or NOEMGP_11010.
- Phosphate + N-Ribosylnicotinamide → H+ + Ribose 1-phosphate + Nicotinamide in the cytosol. N-Ribosylnicotinamide:orthophosphate ribosyltransferase (EC 2.4.2.1), encoded by NOEMGP_01400.
- Phosphate + Nicotinate D-ribonucleoside → H+ + Ribose 1-phosphate + Niacin in the cytosol. Nicotinate D-ribonucleoside:orthophosphate ribosyltransferase (EC 2.4.2.1), encoded by NOEMGP_01400.
- Phosphate + Xanthosine → Ribose 1-phosphate + XAN in the cytosol. Xanthosine:orthophosphate ribosyltransferase (EC 2.4.2.1), encoded by NOEMGP_01400.

Genes: NOEMGP_05600, NOEMGP_11010, NOEMGP_01400, NOEMGP_05580